Anaplerotic Reactions in Treponema medium ATCC 700293
Subsystem of EMBL GEMs Treponema medium ATCC 700293, a genome-scale metabolic model of Treponema medium ATCC 700293. It holds 3 reactions and 3 genes.
The model file names no subsystems; reactions are grouped by the subsystem or pathway that their identifiers have in BiGG, VMH, KEGG or MetaCyc, so a group may be only a fragment of its pathway.

1. Malic enzyme (NADP) (ME2), EC 1.1.1.40
   L-Malate + NADP+ -> CO2 + NADPH + Pyruvate  (cytosol)
   Genes: WP_016522485.1

2. Inorganic diphosphatase (PPA), EC 3.6.1.1
   H2O + Diphosphate -> H+ + 2 Phosphate  (cytosol)
   Genes: WP_016523755.1

3. Phosphoenolpyruvate carboxykinase (PPCK), EC 4.1.1.49
   ATP + Oxaloacetate -> ADP + CO2 + Phosphoenolpyruvate  (cytosol)
   Genes: WP_016524292.1

Genes: WP_016522485.1, WP_016523755.1, WP_016524292.1